A KEGG organism pathway
Organism: Acinetobacter nosocomialis (Prokaryotes > Bacteria > other Gammaproteobacteria > Acinetobacter) (part 2 of 8)
The steps and any description are KEGG's general ones. This genome's genes are matched to them by orthology.

Reaction sequence 5
Step 8: 1-(5-Phospho-D-ribosyl)-5-amino-4-imidazolecarboxylate <=> 1-(5'-Phosphoribosyl)-5-amino-4-(N-succinocarboxamide)-imidazole. ATP + 1-(5-Phospho-D-ribosyl)-5-amino-4-imidazolecarboxylate + L-Aspartate <=> ADP + Orthophosphate + 1-(5'-Phosphoribosyl)-5-amino-4-(N-succinocarboxamide)-imidazole (R04591, EC 6.3.2.6). Catalysed by phosphoribosylaminoimidazole-succinocarboxamide synthase: RR32_00290.
Step 9: 1-(5'-Phosphoribosyl)-5-amino-4-(N-succinocarboxamide)-imidazole <=> 1-(5'-Phosphoribosyl)-5-amino-4-imidazolecarboxamide. 1-(5'-Phosphoribosyl)-5-amino-4-(N-succinocarboxamide)-imidazole <=> Fumarate + 1-(5'-Phosphoribosyl)-5-amino-4-imidazolecarboxamide (R04559, EC 4.3.2.2). Catalysed by adenylosuccinate lyase: RR32_05425.
Step 10: 1-(5'-Phosphoribosyl)-5-amino-4-imidazolecarboxamide <=> 1-(5'-Phosphoribosyl)-5-formamido-4-imidazolecarboxamide. 10-Formyltetrahydrofolate + 1-(5'-Phosphoribosyl)-5-amino-4-imidazolecarboxamide <=> Tetrahydrofolate + 1-(5'-Phosphoribosyl)-5-formamido-4-imidazolecarboxamide (R04560, EC 2.1.2.3). Catalysed by phosphoribosylaminoimidazolecarboxamide formyltransferase / IMP cyclohydrolase: purH (RR32_06900).
Step 11: 1-(5'-Phosphoribosyl)-5-formamido-4-imidazolecarboxamide <=> IMP. IMP + H2O <=> 1-(5'-Phosphoribosyl)-5-formamido-4-imidazolecarboxamide (R01127, EC 3.5.4.10). Catalysed by phosphoribosylaminoimidazolecarboxamide formyltransferase / IMP cyclohydrolase: purH.

Reaction sequence 6
Step 1: Pyruvate <=> (S)-2-Acetolactate. (S)-2-Acetolactate + CO2 <=> 2 Pyruvate (R00226, EC 2.2.1.6). Catalysed by acetolactate synthase I/II/III large subunit: RR32_13345, RR32_15435; acetolactate synthase I/III small subunit: RR32_15430.
Step 2: (S)-2-Acetolactate <=> 3-Hydroxy-3-methyl-2-oxobutanoic acid (R05071, EC 1.1.1.86). Catalysed by ketol-acid reductoisomerase: RR32_15425.
Step 3: 3-Hydroxy-3-methyl-2-oxobutanoic acid => (R)-2,3-Dihydroxy-3-methylbutanoate. (R)-2,3-Dihydroxy-3-methylbutanoate + NADP+ <=> 3-Hydroxy-3-methyl-2-oxobutanoic acid + NADPH + H+ (R04440, EC 1.1.1.86). Catalysed by ketol-acid reductoisomerase: RR32_15425.
  Alternative to steps 2-3: (S)-2-Acetolactate => (R)-2,3-Dihydroxy-3-methylbutanoate. (R)-2,3-Dihydroxy-3-methylbutanoate + NADP+ <=> (S)-2-Acetolactate + NADPH + H+ (R04439, EC 1.1.1.86). Catalysed by ketol-acid reductoisomerase: RR32_15425.
Step 4: (R)-2,3-Dihydroxy-3-methylbutanoate <=> 3-Methyl-2-oxobutanoic acid. (R)-2,3-Dihydroxy-3-methylbutanoate <=> 3-Methyl-2-oxobutanoic acid + H2O (R04441, EC 4.2.1.9). Catalysed by dihydroxy-acid dehydratase: RR32_00130.
Step 5: 3-Methyl-2-oxobutanoic acid <=> L-Valine. L-Valine + 2-Oxoglutarate <=> 3-Methyl-2-oxobutanoic acid + L-Glutamate (R01214, EC 2.6.1.42). Catalysed by branched-chain amino acid aminotransferase: RR32_02870.
Step 6: New starting compound: 2-Oxobutanoate <=> (S)-2-Aceto-2-hydroxybutanoate. Pyruvate + 2-Oxobutanoate <=> (S)-2-Aceto-2-hydroxybutanoate + CO2 (R08648, EC 2.2.1.6). Catalysed by acetolactate synthase I/II/III large subunit: RR32_13345, RR32_15435; acetolactate synthase I/III small subunit: RR32_15430.
Step 7: (S)-2-Aceto-2-hydroxybutanoate <=> (R)-3-Hydroxy-3-methyl-2-oxopentanoate (R05069, EC 1.1.1.86). Catalysed by ketol-acid reductoisomerase: RR32_15425.
Step 8: (R)-3-Hydroxy-3-methyl-2-oxopentanoate => (R)-2,3-Dihydroxy-3-methylpentanoate. (R)-2,3-Dihydroxy-3-methylpentanoate + NADP+ <=> (R)-3-Hydroxy-3-methyl-2-oxopentanoate + NADPH + H+ (R05068, EC 1.1.1.86). Catalysed by ketol-acid reductoisomerase: RR32_15425.
Step 9: (R)-2,3-Dihydroxy-3-methylpentanoate <=> (S)-3-Methyl-2-oxopentanoic acid. (R)-2,3-Dihydroxy-3-methylpentanoate <=> (S)-3-Methyl-2-oxopentanoic acid + H2O (R05070, EC 4.2.1.9). Catalysed by dihydroxy-acid dehydratase: RR32_00130.
Step 10: (S)-3-Methyl-2-oxopentanoic acid <=> L-Isoleucine. L-Isoleucine + 2-Oxoglutarate <=> (S)-3-Methyl-2-oxopentanoic acid + L-Glutamate (R02199, EC 2.6.1.42). Catalysed by branched-chain amino acid aminotransferase: RR32_02870.

Reaction sequence 7
Step 1: 5-Phospho-alpha-D-ribose 1-diphosphate <=> 1-(5-Phospho-D-ribosyl)-ATP. 1-(5-Phospho-D-ribosyl)-ATP + Diphosphate <=> ATP + 5-Phospho-alpha-D-ribose 1-diphosphate (R01071, EC 2.4.2.17). Catalysed by ATP phosphoribosyltransferase: hisG (RR32_14895); ATP phosphoribosyltransferase regulatory subunit: RR32_12435.
Step 2: 1-(5-Phospho-D-ribosyl)-ATP <=> Phosphoribosyl-AMP. 1-(5-Phospho-D-ribosyl)-ATP + H2O <=> Phosphoribosyl-AMP + Diphosphate (R04035, EC 3.6.1.31). Catalysed by phosphoribosyl-AMP cyclohydrolase / phosphoribosyl-ATP pyrophosphohydrolase: RR32_16340.
Step 3: Phosphoribosyl-AMP <=> 5-(5-Phospho-D-ribosylaminoformimino)-1-(5-phosphoribosyl)-imidazole-4-carboxamide. Phosphoribosyl-AMP + H2O <=> 5-(5-Phospho-D-ribosylaminoformimino)-1-(5-phosphoribosyl)-imidazole-4-carboxamide (R04037, EC 3.5.4.19). Catalysed by phosphoribosyl-AMP cyclohydrolase / phosphoribosyl-ATP pyrophosphohydrolase: RR32_16340.
Step 4: 5-(5-Phospho-D-ribosylaminoformimino)-1-(5-phosphoribosyl)-imidazole-4-carboxamide <=> N-(5'-Phospho-D-1'-ribulosylformimino)-5-amino-1-(5''-phospho-D-ribosyl)-4-imidazolecarboxamide (R04640, EC 5.3.1.16). Catalysed by phosphoribosylformimino-5-aminoimidazole carboxamide ribotide isomerase: RR32_01330.
Step 5: N-(5'-Phospho-D-1'-ribulosylformimino)-5-amino-1-(5''-phospho-D-ribosyl)-4-imidazolecarboxamide <=> D-erythro-1-(Imidazol-4-yl)glycerol 3-phosphate. N-(5'-Phospho-D-1'-ribulosylformimino)-5-amino-1-(5''-phospho-D-ribosyl)-4-imidazolecarboxamide + L-Glutamine <=> D-erythro-1-(Imidazol-4-yl)glycerol 3-phosphate + 1-(5'-Phosphoribosyl)-5-amino-4-imidazolecarboxamide + L-Glutamate (R04558, EC 4.3.2.10). Catalysed by imidazole glycerol-phosphate synthase subunit HisF: RR32_01295; imidazole glycerol-phosphate synthase subunit HisH: RR32_01345.
Step 6: D-erythro-1-(Imidazol-4-yl)glycerol 3-phosphate <=> 3-(Imidazol-4-yl)-2-oxopropyl phosphate. D-erythro-1-(Imidazol-4-yl)glycerol 3-phosphate <=> 3-(Imidazol-4-yl)-2-oxopropyl phosphate + H2O (R03457, EC 4.2.1.19). Catalysed by imidazoleglycerol-phosphate dehydratase: RR32_01350.
Step 7: 3-(Imidazol-4-yl)-2-oxopropyl phosphate <=> L-Histidinol phosphate. L-Histidinol phosphate + 2-Oxoglutarate <=> 3-(Imidazol-4-yl)-2-oxopropyl phosphate + L-Glutamate (R03243, EC 2.6.1.9). Catalysed by histidinol-phosphate aminotransferase: RR32_14885.
Step 8: L-Histidinol phosphate <=> L-Histidinol. L-Histidinol phosphate + H2O <=> L-Histidinol + Orthophosphate (R03013, EC 3.1.3.15). Catalysed by histidinol-phosphatase: RR32_16000.
Step 9: L-Histidinol <=> L-Histidinal. L-Histidinol + NAD+ <=> L-Histidinal + NADH + H+ (R03012, EC 1.1.1.23). Catalysed by histidinol dehydrogenase: RR32_14890.
Step 10: L-Histidinal <=> L-Histidine. L-Histidinal + H2O + NAD+ <=> L-Histidine + NADH + H+ (R01163, EC 1.1.1.23). Catalysed by histidinol dehydrogenase: RR32_14890.

Reaction sequence 8
Step 1: L-Aspartate <=> 4-Phospho-L-aspartate. ATP + L-Aspartate <=> ADP + 4-Phospho-L-aspartate (R00480, EC 2.7.2.4). Catalysed by aspartate kinase: RR32_12450.
Step 2: 4-Phospho-L-aspartate <=> L-Aspartate 4-semialdehyde. L-Aspartate 4-semialdehyde + Orthophosphate + NADP+ <=> 4-Phospho-L-aspartate + NADPH + H+ (R02291, EC 1.2.1.11). Catalysed by aspartate-semialdehyde dehydrogenase: RR32_15915.
Step 3: L-Aspartate 4-semialdehyde <=> (2S,4S)-4-Hydroxy-2,3,4,5-tetrahydrodipicolinate. L-Aspartate 4-semialdehyde + Pyruvate <=> (2S,4S)-4-Hydroxy-2,3,4,5-tetrahydrodipicolinate + H2O (R10147, EC 4.3.3.7). Catalysed by 4-hydroxy-tetrahydrodipicolinate synthase: RR32_00300, RR32_13550, RR32_16985.
Step 4: (2S,4S)-4-Hydroxy-2,3,4,5-tetrahydrodipicolinate <=> 2,3,4,5-Tetrahydrodipicolinate. 2,3,4,5-Tetrahydrodipicolinate + NAD+ + H2O <=> (2S,4S)-4-Hydroxy-2,3,4,5-tetrahydrodipicolinate + NADH + H+ (R04198, EC 1.17.1.8). Catalysed by 4-hydroxy-tetrahydrodipicolinate reductase: RR32_00190. Alternatively: 2,3,4,5-Tetrahydrodipicolinate + NADP+ + H2O <=> (2S,4S)-4-Hydroxy-2,3,4,5-tetrahydrodipicolinate + NADPH + H+ (R04199, EC 1.17.1.8). Catalysed by 4-hydroxy-tetrahydrodipicolinate reductase: RR32_00190.
Step 5: 2,3,4,5-Tetrahydrodipicolinate <=> N-Succinyl-2-L-amino-6-oxoheptanedioate. Succinyl-CoA + 2,3,4,5-Tetrahydrodipicolinate + H2O <=> CoA + N-Succinyl-2-L-amino-6-oxoheptanedioate (R04365, EC 2.3.1.117). Catalysed by 2,3,4,5-tetrahydropyridine-2,6-dicarboxylate N-succinyltransferase: dapD (RR32_04935).
Step 6: N-Succinyl-2-L-amino-6-oxoheptanedioate <=> N-Succinyl-LL-2,6-diaminoheptanedioate. N-Succinyl-LL-2,6-diaminoheptanedioate + 2-Oxoglutarate <=> N-Succinyl-2-L-amino-6-oxoheptanedioate + L-Glutamate (R04475, EC 2.6.1.17). Catalysed by acetylornithine/N-succinyldiaminopimelate aminotransferase: RR32_08160; N-succinyldiaminopimelate aminotransferase: RR32_10570.
Step 7: N-Succinyl-LL-2,6-diaminoheptanedioate <=> LL-2,6-Diaminoheptanedioate. N-Succinyl-LL-2,6-diaminoheptanedioate + H2O <=> Succinate + LL-2,6-Diaminoheptanedioate (R02734, EC 3.5.1.18). Catalysed by succinyl-diaminopimelate desuccinylase: RR32_03335.
Step 8: LL-2,6-Diaminoheptanedioate <=> meso-2,6-Diaminoheptanedioate (R02735, EC 5.1.1.7). Catalysed by diaminopimelate epimerase: dapF (RR32_04610).
Step 9: meso-2,6-Diaminoheptanedioate <=> L-Lysine. meso-2,6-Diaminoheptanedioate <=> L-Lysine + CO2 (R00451, EC 4.1.1.20). Catalysed by diaminopimelate decarboxylase: RR32_04605.

Reaction sequence 9
Step 1: L-Glutamate <=> L-Glutamyl-tRNA(Glu). tRNA(Glu) + L-Glutamate + ATP <=> L-Glutamyl-tRNA(Glu) + Diphosphate + AMP (R05578, EC 6.1.1.17). Catalysed by glutamyl-tRNA synthetase: RR32_01545.
Step 2: L-Glutamyl-tRNA(Glu) <=> (S)-4-Amino-5-oxopentanoate. L-Glutamyl-tRNA(Glu) + NADPH + H+ <=> (S)-4-Amino-5-oxopentanoate + tRNA(Glu) + NADP+ (R04109, EC 1.2.1.70). Catalysed by glutamyl-tRNA reductase: RR32_14010.
Step 3: (S)-4-Amino-5-oxopentanoate <=> 5-Aminolevulinate. 5-Aminolevulinate <=> (S)-4-Amino-5-oxopentanoate (R02272, EC 5.4.3.8). Catalysed by glutamate-1-semialdehyde 2,1-aminomutase: RR32_05300.
Step 4: 5-Aminolevulinate <=> Porphobilinogen. 2 5-Aminolevulinate <=> Porphobilinogen + 2 H2O (R00036, EC 4.2.1.24). Catalysed by porphobilinogen synthase: RR32_13675.
Step 5: Porphobilinogen <=> Hydroxymethylbilane. 4 Porphobilinogen + H2O <=> Hydroxymethylbilane + 4 Ammonia (R00084, EC 2.5.1.61). Catalysed by hydroxymethylbilane synthase: RR32_16755.
Step 6: Hydroxymethylbilane <=> Uroporphyrinogen III. Hydroxymethylbilane <=> Uroporphyrinogen III + H2O (R03165, EC 4.2.1.75). Catalysed by uroporphyrinogen-III synthase: RR32_16750.
Step 7: Uroporphyrinogen III <=> Coproporphyrinogen III. Uroporphyrinogen III <=> Coproporphyrinogen III + 4 CO2 (R03197, EC 4.1.1.37). Catalysed by uroporphyrinogen decarboxylase: RR32_05570.
Step 8: Coproporphyrinogen III <=> Protoporphyrinogen IX. Coproporphyrinogen III + Oxygen <=> Protoporphyrinogen IX + 2 CO2 + 2 H2O (R03220, EC 1.3.3.3). Catalysed by coproporphyrinogen III oxidase: RR32_02040.
Step 9: Protoporphyrinogen IX <=> Protoporphyrin. Protoporphyrinogen IX + 3 Acceptor <=> Protoporphyrin + 3 Reduced acceptor (R12605, EC 1.3.99.-). Catalysed by protoporphyrinogen IX oxidase: RR32_13895.
Step 10: Protoporphyrin <=> Heme. Protoporphyrin + Fe2+ <=> Heme + 2 H+ (R00310, EC 4.98.1.1). Catalysed by protoporphyrin/coproporphyrin ferrochelatase: RR32_16155.

Reaction sequence 10
Step 1: Malonyl-[acyl-carrier protein] <=> Malonyl-[acp] methyl ester. S-Adenosyl-L-methionine + Malonyl-[acyl-carrier protein] <=> S-Adenosyl-L-homocysteine + Malonyl-[acp] methyl ester (R09543, EC 2.1.1.197). Catalysed by malonyl-CoA O-methyltransferase: RR32_14155.
Step 2: Malonyl-[acp] methyl ester <=> 3-Ketoglutaryl-[acp] methyl ester. Malonyl-[acp] methyl ester + Malonyl-[acyl-carrier protein] <=> 3-Ketoglutaryl-[acp] methyl ester + CO2 + Acyl-carrier protein (R10115, EC 2.3.1.41). Catalysed by 3-oxoacyl-[acyl-carrier-protein] synthase I: RR32_13890, RR32_17625.
Step 3: 3-Ketoglutaryl-[acp] methyl ester <=> 3-Hydroxyglutaryl-[acp] methyl ester. 3-Ketoglutaryl-[acp] methyl ester + NADPH + H+ <=> 3-Hydroxyglutaryl-[acp] methyl ester + NADP+ (R10116, EC 1.1.1.100). Catalysed by 3-oxoacyl-[acyl-carrier protein] reductase: fabG, RR32_08555, RR32_10870, RR32_11895, RR32_14105.
Step 4: 3-Hydroxyglutaryl-[acp] methyl ester <=> Enoylglutaryl-[acp] methyl ester. 3-Hydroxyglutaryl-[acp] methyl ester <=> Enoylglutaryl-[acp] methyl ester + H2O (R10117, EC 4.2.1.59). Catalysed by 3-hydroxyacyl-[acyl-carrier-protein] dehydratase: RR32_07985.
Step 5: Enoylglutaryl-[acp] methyl ester <=> Glutaryl-[acp] methyl ester. Enoylglutaryl-[acp] methyl ester + NADPH + H+ <=> Glutaryl-[acp] methyl ester + NADP+ (R10118, EC 1.3.1.10). Catalysed by enoyl-[acyl-carrier protein] reductase I: RR32_15475.
Step 6: Glutaryl-[acp] methyl ester <=> 3-Ketopimeloyl-[acp] methyl ester. Glutaryl-[acp] methyl ester + Malonyl-[acyl-carrier protein] <=> 3-Ketopimeloyl-[acp] methyl ester + CO2 + Acyl-carrier protein (R10119, EC 2.3.1.41). Catalysed by 3-oxoacyl-[acyl-carrier-protein] synthase I: RR32_13890, RR32_17625.
Step 7: 3-Ketopimeloyl-[acp] methyl ester <=> 3-Hydroxypimeloyl-[acp] methyl ester. 3-Ketopimeloyl-[acp] methyl ester + NADPH + H+ <=> 3-Hydroxypimeloyl-[acp] methyl ester + NADP+ (R10120, EC 1.1.1.100). Catalysed by 3-oxoacyl-[acyl-carrier protein] reductase: fabG, RR32_08555, RR32_10870, RR32_11895, RR32_14105.
Step 8: 3-Hydroxypimeloyl-[acp] methyl ester <=> Enoylpimeloyl-[acp] methyl ester. 3-Hydroxypimeloyl-[acp] methyl ester <=> Enoylpimeloyl-[acp] methyl ester + H2O (R10121, EC 4.2.1.59). Catalysed by 3-hydroxyacyl-[acyl-carrier-protein] dehydratase: RR32_07985.
Step 9: Enoylpimeloyl-[acp] methyl ester <=> Pimeloyl-[acyl-carrier protein] methyl ester. Enoylpimeloyl-[acp] methyl ester + NADPH + H+ <=> Pimeloyl-[acyl-carrier protein] methyl ester + NADP+ (R10122, EC 1.3.1.10). Catalysed by enoyl-[acyl-carrier protein] reductase I: RR32_15475.
Step 10: Pimeloyl-[acyl-carrier protein] methyl ester <=> Pimeloyl-[acyl-carrier protein]. Pimeloyl-[acyl-carrier protein] methyl ester + H2O <=> Pimeloyl-[acyl-carrier protein] + Methanol (R09725, EC 3.1.1.85). Catalysed by pimeloyl-[acyl-carrier protein] methyl ester esterase: RR32_14170.

Reaction sequence 11
Step 1: Oxaloacetate <=> Phosphoenolpyruvate. GTP + Oxaloacetate <=> GDP + Phosphoenolpyruvate + CO2 (R00431, EC 4.1.1.32). Catalysed by phosphoenolpyruvate carboxykinase (GTP): RR32_04170. Alternatively: ITP + Oxaloacetate <=> IDP + Phosphoenolpyruvate + CO2 (R00726, EC 4.1.1.32). Catalysed by phosphoenolpyruvate carboxykinase (GTP): RR32_04170.
Step 2: Phosphoenolpyruvate <=> 2-Phospho-D-glycerate. 2-Phospho-D-glycerate <=> Phosphoenolpyruvate + H2O (R00658, EC 4.2.1.11). Catalysed by enolase 1/2/3: eno (RR32_08370).
Step 3: 2-Phospho-D-glycerate <=> 3-Phospho-D-glycerate (R01518, EC 5.4.2.12). Catalysed by 2,3-bisphosphoglycerate-independent phosphoglycerate mutase: RR32_16900.
Step 4: 3-Phospho-D-glycerate <=> 3-Phospho-D-glyceroyl phosphate. ATP + 3-Phospho-D-glycerate <=> ADP + 3-Phospho-D-glyceroyl phosphate (R01512, EC 2.7.2.3). Catalysed by phosphoglycerate kinase: RR32_10170.
Step 5: 3-Phospho-D-glyceroyl phosphate <=> D-Glyceraldehyde 3-phosphate. D-Glyceraldehyde 3-phosphate + Orthophosphate + NAD+ <=> 3-Phospho-D-glyceroyl phosphate + NADH + H+ (R01061, EC 1.2.1.12). Catalysed by glyceraldehyde 3-phosphate dehydrogenase (phosphorylating): RR32_05120, RR32_12440.
Step 6: D-Glyceraldehyde 3-phosphate <=> Glycerone phosphate (R01015, EC 5.3.1.1). Catalysed by triosephosphate isomerase (TIM): RR32_16425.
Step 7: Glycerone phosphate + D-Glyceraldehyde 3-phosphate <=> D-Fructose 1,6-bisphosphate. D-Fructose 1,6-bisphosphate <=> Glycerone phosphate + D-Glyceraldehyde 3-phosphate (R01068, EC 4.1.2.13). Catalysed by fructose-bisphosphate aldolase, class II: RR32_10160.
Step 8: D-Fructose 1,6-bisphosphate <=> D-Fructose 6-phosphate. D-Fructose 1,6-bisphosphate + H2O <=> D-Fructose 6-phosphate + Orthophosphate (R00762, EC 3.1.3.11). Catalysed by fructose-1,6-bisphosphatase I: RR32_04800.

Reaction sequence 12
Step 1: Oxaloacetate + Propanoyl-CoA <=> 2-Methylcitrate. 2-Methylcitrate + CoA <=> Propanoyl-CoA + Oxaloacetate + H2O (R00931, EC 2.3.3.5). Catalysed by 2-methylcitrate synthase: RR32_17655.
Step 2: 2-Methylcitrate <=> 2-Methyl-trans-aconitate. 2-Methylcitrate <=> 2-Methyl-trans-aconitate + H2O (R11263, EC 4.2.1.117). Catalysed by 2-methylcitrate dehydratase (2-methyl-trans-aconitate forming): RR32_17650.
Step 3: 2-Methyl-trans-aconitate <=> (Z)-But-2-ene-1,2,3-tricarboxylate (R11264, EC 5.3.3.-). Catalysed by 2-methylaconitate isomerase: RR32_03690.
Step 4: (Z)-But-2-ene-1,2,3-tricarboxylate <=> (2S,3R)-3-Hydroxybutane-1,2,3-tricarboxylate. (2S,3R)-3-Hydroxybutane-1,2,3-tricarboxylate <=> (Z)-But-2-ene-1,2,3-tricarboxylate + H2O (R04425, EC 4.2.1.99). Catalysed by aconitate hydratase 2 / 2-methylisocitrate dehydratase: RR32_07205; aconitate hydratase A / 2-methylisocitrate dehydratase: RR32_15380.
Step 5: (2S,3R)-3-Hydroxybutane-1,2,3-tricarboxylate <=> Succinate. (2S,3R)-3-Hydroxybutane-1,2,3-tricarboxylate <=> Pyruvate + Succinate (R00409, EC 4.1.3.30). Catalysed by isocitrate/methylisocitrate lyase: RR32_13120; methylisocitrate lyase: prpB (RR32_17660).
Step 6: Succinate <=> Fumarate. Reaction R02164 (RR32_03955, sdhB, RR32_03945, RR32_03950), as in step 8 of reaction sequence 3.
Step 7: Fumarate <=> (S)-Malate. Reaction R01082 (RR32_15635, RR32_07875), as in step 9 of reaction sequence 3.
Step 8: (S)-Malate <=> Oxaloacetate. Reaction R00342 (RR32_02485), as in step 10 of reaction sequence 3. Alternatively: Reaction R00361 (RR32_13515), as in step 10 of reaction sequence 3.

Reaction sequence 13
Step 1: ADP <=> dADP. dADP + Thioredoxin disulfide + H2O <=> Thioredoxin + ADP (R02017, EC 1.17.4.1). Catalysed by ribonucleoside-diphosphate reductase alpha chain: RR32_14480; ribonucleoside-diphosphate reductase beta chain: RR32_14550.
Step 2: dADP <=> dATP. ATP + dADP <=> ADP + dATP (R01137, EC 2.7.4.6). Catalysed by nucleoside-diphosphate kinase: RR32_15555.
Step 3: New starting compound: GDP <=> dGDP. dGDP + Thioredoxin disulfide + H2O <=> GDP + Thioredoxin (R02019, EC 1.17.4.1). Catalysed by ribonucleoside-diphosphate reductase alpha chain: RR32_14480; ribonucleoside-diphosphate reductase beta chain: RR32_14550.
Step 4: dGDP <=> dGTP. ATP + dGDP <=> ADP + dGTP (R01857, EC 2.7.4.6). Catalysed by nucleoside-diphosphate kinase: RR32_15555.
Step 5: New starting compound: CDP <=> dCDP. dCDP + Thioredoxin disulfide + H2O <=> Thioredoxin + CDP (R02024, EC 1.17.4.1). Catalysed by ribonucleoside-diphosphate reductase alpha chain: RR32_14480; ribonucleoside-diphosphate reductase beta chain: RR32_14550.
Step 6: dCDP <=> dCTP. ATP + dCDP <=> ADP + dCTP (R02326, EC 2.7.4.6). Catalysed by nucleoside-diphosphate kinase: RR32_15555.
Step 7: New starting compound: UDP <=> dUDP. dUDP + Thioredoxin disulfide + H2O <=> Thioredoxin + UDP (R02018, EC 1.17.4.1). Catalysed by ribonucleoside-diphosphate reductase alpha chain: RR32_14480; ribonucleoside-diphosphate reductase beta chain: RR32_14550.
Step 8: dUDP <=> dUTP. ATP + dUDP <=> ADP + dUTP (R02331, EC 2.7.4.6). Catalysed by nucleoside-diphosphate kinase: RR32_15555.

Reaction sequence 14
Step 1: Benzoate <=> (1R,6S)-1,6-Dihydroxycyclohexa-2,4-diene-1-carboxylate. Benzoate + NADH + H+ + Oxygen <=> (1R,6S)-1,6-Dihydroxycyclohexa-2,4-diene-1-carboxylate + NAD+ (R05621, EC 1.14.12.10). Catalysed by benzoate/toluate 1,2-dioxygenase subunit alpha: RR32_12255; benzoate/toluate 1,2-dioxygenase subunit beta: RR32_12260; benzoate/toluate 1,2-dioxygenase reductase component: RR32_12265.
Step 2: (1R,6S)-1,6-Dihydroxycyclohexa-2,4-diene-1-carboxylate <=> Catechol. (1R,6S)-1,6-Dihydroxycyclohexa-2,4-diene-1-carboxylate + NAD+ <=> Catechol + NADH + CO2 + H+ (R00813, EC 1.3.1.25). Catalysed by dihydroxycyclohexadiene carboxylate dehydrogenase: RR32_12270.
Step 3: New starting compound: Toluate <=> cis-1,2-Dihydroxy-4-methylcyclohexa-3,5-diene-1-carboxylate. Toluate + Oxygen + NADH + H+ <=> cis-1,2-Dihydroxy-4-methylcyclohexa-3,5-diene-1-carboxylate + NAD+ (R05290, EC 1.14.12.-). Catalysed by benzoate/toluate 1,2-dioxygenase subunit alpha: RR32_12255; benzoate/toluate 1,2-dioxygenase subunit beta: RR32_12260; benzoate/toluate 1,2-dioxygenase reductase component: RR32_12265.
Step 4: cis-1,2-Dihydroxy-4-methylcyclohexa-3,5-diene-1-carboxylate <=> 4-Methylcatechol. cis-1,2-Dihydroxy-4-methylcyclohexa-3,5-diene-1-carboxylate + NAD+ <=> 4-Methylcatechol + CO2 + NADH + H+ (R05292, EC 1.3.1.67). Catalysed by dihydroxycyclohexadiene carboxylate dehydrogenase: RR32_12270.
Step 5: New starting compound: o-Toluate <=> 1,2-Dihydroxy-6-methylcyclohexa-3,5-dienecarboxylate. o-Toluate + Oxygen + NADH + H+ <=> 1,2-Dihydroxy-6-methylcyclohexa-3,5-dienecarboxylate + NAD+ (R05428, EC 1.14.12.-). Catalysed by benzoate/toluate 1,2-dioxygenase subunit alpha: RR32_12255; benzoate/toluate 1,2-dioxygenase subunit beta: RR32_12260; benzoate/toluate 1,2-dioxygenase reductase component: RR32_12265.
Step 6: 1,2-Dihydroxy-6-methylcyclohexa-3,5-dienecarboxylate <=> 2,3-Dihydroxytoluene. 1,2-Dihydroxy-6-methylcyclohexa-3,5-dienecarboxylate + NAD+ <=> 2,3-Dihydroxytoluene + NADH + CO2 + H+ (R05314, EC 1.3.1.68). Catalysed by dihydroxycyclohexadiene carboxylate dehydrogenase: RR32_12270.
Step 7: New starting compound: m-Methylbenzoate <=> 1,6-Dihydroxy-5-methylcyclohexa-2,4-dienecarboxylate. m-Methylbenzoate + NADH + Oxygen + H+ <=> 1,6-Dihydroxy-5-methylcyclohexa-2,4-dienecarboxylate + NAD+ (R05665, EC 1.14.12.-). Catalysed by benzoate/toluate 1,2-dioxygenase subunit alpha: RR32_12255; benzoate/toluate 1,2-dioxygenase subunit beta: RR32_12260; benzoate/toluate 1,2-dioxygenase reductase component: RR32_12265.
Step 8: 1,6-Dihydroxy-5-methylcyclohexa-2,4-dienecarboxylate <=> 2,3-Dihydroxytoluene. 1,6-Dihydroxy-5-methylcyclohexa-2,4-dienecarboxylate + NAD+ <=> 2,3-Dihydroxytoluene + CO2 + NADH + H+ (R05309, EC 1.3.1.-). Catalysed by dihydroxycyclohexadiene carboxylate dehydrogenase: RR32_12270.

Reaction sequence 15
Step 1: L-Glutamyl-tRNA(Glu) <=> (S)-4-Amino-5-oxopentanoate. Reaction R04109 (RR32_14010), as in step 2 of reaction sequence 9.
Step 2: (S)-4-Amino-5-oxopentanoate <=> 5-Aminolevulinate. Reaction R02272 (RR32_05300), as in step 3 of reaction sequence 9.
Step 3: 5-Aminolevulinate <=> Porphobilinogen. Reaction R00036 (RR32_13675), as in step 4 of reaction sequence 9.
Step 4: Porphobilinogen <=> Hydroxymethylbilane. Reaction R00084 (RR32_16755), as in step 5 of reaction sequence 9.
Step 5: Hydroxymethylbilane <=> Uroporphyrinogen III. Reaction R03165 (RR32_16750), as in step 6 of reaction sequence 9.
Step 6: Uroporphyrinogen III <=> Precorrin 2. 2 S-Adenosyl-L-methionine + Uroporphyrinogen III <=> 2 S-Adenosyl-L-homocysteine + Precorrin 2 (R03194, EC 2.1.1.107). Catalysed by uroporphyrin-III C-methyltransferase / precorrin-2 dehydrogenase / sirohydrochlorin ferrochelatase: RR32_03865.
Step 7: Precorrin 2 <=> Sirohydrochlorin. Precorrin 2 + NAD+ <=> Sirohydrochlorin + NADH + H+ (R03947, EC 1.3.1.76). Catalysed by uroporphyrin-III C-methyltransferase / precorrin-2 dehydrogenase / sirohydrochlorin ferrochelatase: RR32_03865.
Step 8: Sirohydrochlorin <=> Siroheme. Siroheme + 2 H+ <=> Fe2+ + Sirohydrochlorin (R02864, EC 4.99.1.4). Catalysed by uroporphyrin-III C-methyltransferase / precorrin-2 dehydrogenase / sirohydrochlorin ferrochelatase: RR32_03865.

Reaction sequence 16
Step 1: GTP <=> Formamidopyrimidine nucleoside triphosphate. Reaction R00428 (RR32_05595), as in step 1 of reaction sequence 4.
Step 2: Formamidopyrimidine nucleoside triphosphate <=> 2,5-Diaminopyrimidine nucleoside triphosphate. Reaction R05046 (RR32_05595), as in step 2 of reaction sequence 4.
Step 3: 2,5-Diaminopyrimidine nucleoside triphosphate <=> 2,5-Diamino-6-(5'-triphosphoryl-3',4'-trihydroxy-2'-oxopentyl)-amino-4-oxopyrimidine. Reaction R05048 (RR32_05595), as in step 3 of reaction sequence 4.
Step 4: 2,5-Diamino-6-(5'-triphosphoryl-3',4'-trihydroxy-2'-oxopentyl)-amino-4-oxopyrimidine <=> 7,8-Dihydroneopterin 3'-triphosphate. Reaction R04639 (RR32_05595), as in step 4 of reaction sequence 4.
Step 5: 7,8-Dihydroneopterin 3'-triphosphate <=> 6-Carboxy-5,6,7,8-tetrahydropterin. 7,8-Dihydroneopterin 3'-triphosphate + H2O <=> 6-Carboxy-5,6,7,8-tetrahydropterin + Acetaldehyde + Triphosphate (R09959, EC 4.1.2.50). Catalysed by 6-pyruvoyltetrahydropterin/6-carboxytetrahydropterin synthase: RR32_10055.
Step 6: 6-Carboxy-5,6,7,8-tetrahydropterin <=> 7-Carboxy-7-carbaguanine. 6-Carboxy-5,6,7,8-tetrahydropterin <=> 7-Carboxy-7-carbaguanine + Ammonia (R10002, EC 4.3.99.3). Catalysed by 7-carboxy-7-deazaguanine synthase: RR32_04930.
Step 7: 7-Carboxy-7-carbaguanine <=> 7-Cyano-7-carbaguanine. 2 ATP + Ammonia + 7-Carboxy-7-carbaguanine <=> 2 AMP + 2 Diphosphate + 7-Cyano-7-carbaguanine (R09978, EC 6.3.4.20). Catalysed by 7-cyano-7-deazaguanine synthase: RR32_04925.
Step 8: 7-Cyano-7-carbaguanine <=> 7-Aminomethyl-7-carbaguanine. 7-Aminomethyl-7-carbaguanine + 2 NADP+ <=> 7-Cyano-7-carbaguanine + 2 NADPH + 2 H+ (R07605, EC 1.7.1.13). Catalysed by 7-cyano-7-deazaguanine reductase: RR32_05850.

Reaction sequence 17
Step 1: Phosphoenolpyruvate + D-Erythrose 4-phosphate <=> 2-Dehydro-3-deoxy-D-arabino-heptonate 7-phosphate. Phosphoenolpyruvate + D-Erythrose 4-phosphate + H2O <=> 2-Dehydro-3-deoxy-D-arabino-heptonate 7-phosphate + Orthophosphate (R01826, EC 2.5.1.54). Catalysed by 3-deoxy-7-phosphoheptulonate synthase: RR32_08320, RR32_09720.
Step 2: 2-Dehydro-3-deoxy-D-arabino-heptonate 7-phosphate <=> 3-Dehydroquinate. 2-Dehydro-3-deoxy-D-arabino-heptonate 7-phosphate <=> 3-Dehydroquinate + Orthophosphate (R03083, EC 4.2.3.4). Catalysed by 3-dehydroquinate synthase: RR32_01635.
Step 3: 3-Dehydroquinate <=> 3-Dehydroshikimate. 3-Dehydroquinate <=> 3-Dehydroshikimate + H2O (R03084, EC 4.2.1.10). Catalysed by 3-dehydroquinate dehydratase I: RR32_08440; 3-dehydroquinate dehydratase II: RR32_07760.
Step 4: 3-Dehydroshikimate <=> Shikimate. Shikimate + NADP+ <=> 3-Dehydroshikimate + NADPH + H+ (R02413, EC 1.1.1.25). Catalysed by shikimate dehydrogenase: RR32_02035.
Step 5: Shikimate <=> Shikimate 3-phosphate. ATP + Shikimate <=> ADP + Shikimate 3-phosphate (R02412, EC 2.7.1.71). Catalysed by shikimate kinase: aroK (RR32_01630).
Step 6: Shikimate 3-phosphate <=> 5-O-(1-Carboxyvinyl)-3-phosphoshikimate. Phosphoenolpyruvate + Shikimate 3-phosphate <=> Orthophosphate + 5-O-(1-Carboxyvinyl)-3-phosphoshikimate (R03460, EC 2.5.1.19). Catalysed by cyclohexadieny/prephenate dehydrogenase / 3-phosphoshikimate 1-carboxyvinyltransferase: RR32_06240.
Step 7: 5-O-(1-Carboxyvinyl)-3-phosphoshikimate <=> Chorismate. 5-O-(1-Carboxyvinyl)-3-phosphoshikimate <=> Chorismate + Orthophosphate (R01714, EC 4.2.3.5). Catalysed by chorismate synthase: RR32_09530.

Reaction sequence 18
Step 1: D-Fructose 6-phosphate <=> D-Glucosamine 6-phosphate. L-Glutamine + D-Fructose 6-phosphate <=> L-Glutamate + D-Glucosamine 6-phosphate (R00768, EC 2.6.1.16). Catalysed by glutamine---fructose-6-phosphate transaminase (isomerizing): RR32_00430.
Step 2: D-Glucosamine 6-phosphate <=> alpha-D-Glucosamine 1-phosphate. alpha-D-Glucosamine 1-phosphate <=> D-Glucosamine 6-phosphate (R02060, EC 5.4.2.10). Catalysed by phosphoglucosamine mutase: glmM (RR32_00820).
Step 3: alpha-D-Glucosamine 1-phosphate <=> N-Acetyl-alpha-D-glucosamine 1-phosphate. Acetyl-CoA + alpha-D-Glucosamine 1-phosphate <=> CoA + N-Acetyl-alpha-D-glucosamine 1-phosphate (R05332, EC 2.3.1.157). Catalysed by bifunctional UDP-N-acetylglucosamine pyrophosphorylase / glucosamine-1-phosphate N-acetyltransferase: glmU (RR32_00435).
Step 4: N-Acetyl-alpha-D-glucosamine 1-phosphate <=> UDP-N-acetyl-alpha-D-glucosamine. UTP + N-Acetyl-alpha-D-glucosamine 1-phosphate <=> Diphosphate + UDP-N-acetyl-alpha-D-glucosamine (R00416, EC 2.7.7.23). Catalysed by bifunctional UDP-N-acetylglucosamine pyrophosphorylase / glucosamine-1-phosphate N-acetyltransferase: glmU.

The pathway described above: Metabolic pathways - Acinetobacter nosocomialis
KEGG pathway ano01100
